One subsystem of ecModel_batch (SysBioChalmers/EnzymeConstrained_humanModels), a genome-scale metabolic model of Homo sapiens: 1503 reactions and 81 genes (part 4 of 7).

664. (reversible) (No18)
   2.0276e-07 prot_P28161 [extracellular] + pmet_HMR_2072_REV [cytosol] => 2-hydroxyestrone-4-S-glutathione [cytosol]
   Genes: GSTM2

665. (reversible) (No19)
   2.0276e-07 prot_P08263 [extracellular] + pmet_HMR_2072_REV [cytosol] => 2-hydroxyestrone-4-S-glutathione [cytosol]
   Genes: GSTA1

666. (reversible) (No20)
   2.0276e-07 prot_P09210 [extracellular] + pmet_HMR_2072_REV [cytosol] => 2-hydroxyestrone-4-S-glutathione [cytosol]
   Genes: GSTA2

667. (reversible) (No21)
   2.0276e-07 prot_P30711 [extracellular] + pmet_HMR_2072_REV [cytosol] => 2-hydroxyestrone-4-S-glutathione [cytosol]
   Genes: GSTT1

668. (No2)
   2.8935e-08 prot_Q9H4Y5 [extracellular] + pmet_HMR_2068 [cytosol] => estrone-2,3-quinone [cytosol] + GSH [cytosol]
   Genes: GSTO2

669. (No3)
   2.8935e-08 prot_P09211 [extracellular] + pmet_HMR_2068 [cytosol] => estrone-2,3-quinone [cytosol] + GSH [cytosol]
   Genes: GSTP1

670. (No4)
   2.8935e-08 prot_Q99735 [extracellular] + pmet_HMR_2068 [cytosol] => estrone-2,3-quinone [cytosol] + GSH [cytosol]
   Genes: MGST2

671. (No5)
   2.8935e-08 prot_O43708 [extracellular] + pmet_HMR_2068 [cytosol] => estrone-2,3-quinone [cytosol] + GSH [cytosol]
   Genes: GSTZ1

672. (No6)
   2.8935e-08 prot_P0CG30 [extracellular] + pmet_HMR_2068 [cytosol] => estrone-2,3-quinone [cytosol] + GSH [cytosol]
   Genes: GSTT2B

673. (No7)
   2.8935e-08 prot_P09488 [extracellular] + pmet_HMR_2068 [cytosol] => estrone-2,3-quinone [cytosol] + GSH [cytosol]
   Genes: GSTM1

674. (No8)
   2.8935e-08 prot_P46439 [extracellular] + pmet_HMR_2068 [cytosol] => estrone-2,3-quinone [cytosol] + GSH [cytosol]
   Genes: GSTM5

675. (No9)
   2.8935e-08 prot_P21266 [extracellular] + pmet_HMR_2068 [cytosol] => estrone-2,3-quinone [cytosol] + GSH [cytosol]
   Genes: GSTM3

676. (No10)
   2.8935e-08 prot_O14880 [extracellular] + pmet_HMR_2068 [cytosol] => estrone-2,3-quinone [cytosol] + GSH [cytosol]
   Genes: MGST3

677. (No11)
   2.8935e-08 prot_P78417 [extracellular] + pmet_HMR_2068 [cytosol] => estrone-2,3-quinone [cytosol] + GSH [cytosol]
   Genes: GSTO1

678. (No12)
   2.8935e-08 prot_O60760 [extracellular] + pmet_HMR_2068 [cytosol] => estrone-2,3-quinone [cytosol] + GSH [cytosol]
   Genes: HPGDS

679. (No13)
   2.8935e-08 prot_Q03013 [extracellular] + pmet_HMR_2068 [cytosol] => estrone-2,3-quinone [cytosol] + GSH [cytosol]
   Genes: GSTM4

680. (No14)
   2.8935e-08 prot_O15217 [extracellular] + pmet_HMR_2068 [cytosol] => estrone-2,3-quinone [cytosol] + GSH [cytosol]
   Genes: GSTA4

681. (No15)
   2.8935e-08 prot_Q16772 [extracellular] + pmet_HMR_2068 [cytosol] => estrone-2,3-quinone [cytosol] + GSH [cytosol]
   Genes: GSTA3

682. (No16)
   2.8935e-08 prot_Q7RTV2 [extracellular] + pmet_HMR_2068 [cytosol] => estrone-2,3-quinone [cytosol] + GSH [cytosol]
   Genes: GSTA5

683. (No17)
   2.8935e-08 prot_Q9Y2Q3 [extracellular] + pmet_HMR_2068 [cytosol] => estrone-2,3-quinone [cytosol] + GSH [cytosol]
   Genes: GSTK1

684. (No18)
   2.8935e-08 prot_P28161 [extracellular] + pmet_HMR_2068 [cytosol] => estrone-2,3-quinone [cytosol] + GSH [cytosol]
   Genes: GSTM2

685. (No19)
   2.8935e-08 prot_P08263 [extracellular] + pmet_HMR_2068 [cytosol] => estrone-2,3-quinone [cytosol] + GSH [cytosol]
   Genes: GSTA1

686. (No20)
   2.8935e-08 prot_P09210 [extracellular] + pmet_HMR_2068 [cytosol] => estrone-2,3-quinone [cytosol] + GSH [cytosol]
   Genes: GSTA2

687. (No21)
   2.8935e-08 prot_P30711 [extracellular] + pmet_HMR_2068 [cytosol] => estrone-2,3-quinone [cytosol] + GSH [cytosol]
   Genes: GSTT1

688. (arm)
   2-hydroxyestrone-1-S-glutathione => pmet_HMR_2069  (mitochondria)
   Genes: MGST1 or GSTO2 or GSTP1 or MGST2 or GSTT2 or GSTZ1 or GSTT2B or GSTM1 or GSTM5 or GSTM3 or MGST3 or GSTO1 or HPGDS or GSTM4 or GSTA4 or GSTA3 or GSTA5 or GSTK1 or GSTM2 or GSTA1 or GSTA2 or GSTT1

689. (No1)
   2.8935e-08 prot_P10620 [extracellular] + pmet_HMR_2069 [mitochondria] => estrone-2,3-quinone [mitochondria] + GSH [mitochondria]
   Genes: MGST1

690. (reversible) (arm)
   estrone-2,3-quinone + GSH => pmet_HMR_2069_REV  (mitochondria)
   Genes: MGST1 or GSTO2 or GSTP1 or MGST2 or GSTT2 or GSTZ1 or GSTT2B or GSTM1 or GSTM5 or GSTM3 or MGST3 or GSTO1 or HPGDS or GSTM4 or GSTA4 or GSTA3 or GSTA5 or GSTK1 or GSTM2 or GSTA1 or GSTA2 or GSTT1

691. (reversible) (No1)
   2.0276e-07 prot_P10620 [extracellular] + pmet_HMR_2069_REV [mitochondria] => 2-hydroxyestrone-1-S-glutathione [mitochondria]
   Genes: MGST1

692. (reversible) (No2)
   2.0276e-07 prot_Q9H4Y5 [extracellular] + pmet_HMR_2069_REV [mitochondria] => 2-hydroxyestrone-1-S-glutathione [mitochondria]
   Genes: GSTO2

693. (reversible) (No3)
   2.0276e-07 prot_P09211 [extracellular] + pmet_HMR_2069_REV [mitochondria] => 2-hydroxyestrone-1-S-glutathione [mitochondria]
   Genes: GSTP1

694. (reversible) (No4)
   2.0276e-07 prot_Q99735 [extracellular] + pmet_HMR_2069_REV [mitochondria] => 2-hydroxyestrone-1-S-glutathione [mitochondria]
   Genes: MGST2

695. (reversible) (No5)
   2.0276e-07 prot_O43708 [extracellular] + pmet_HMR_2069_REV [mitochondria] => 2-hydroxyestrone-1-S-glutathione [mitochondria]
   Genes: GSTZ1

696. (reversible) (No6)
   2.0276e-07 prot_P0CG30 [extracellular] + pmet_HMR_2069_REV [mitochondria] => 2-hydroxyestrone-1-S-glutathione [mitochondria]
   Genes: GSTT2B

697. (reversible) (No7)
   2.0276e-07 prot_P09488 [extracellular] + pmet_HMR_2069_REV [mitochondria] => 2-hydroxyestrone-1-S-glutathione [mitochondria]
   Genes: GSTM1

698. (reversible) (No8)
   2.0276e-07 prot_P46439 [extracellular] + pmet_HMR_2069_REV [mitochondria] => 2-hydroxyestrone-1-S-glutathione [mitochondria]
   Genes: GSTM5

699. (reversible) (No9)
   2.0276e-07 prot_P21266 [extracellular] + pmet_HMR_2069_REV [mitochondria] => 2-hydroxyestrone-1-S-glutathione [mitochondria]
   Genes: GSTM3

700. (reversible) (No10)
   2.0276e-07 prot_O14880 [extracellular] + pmet_HMR_2069_REV [mitochondria] => 2-hydroxyestrone-1-S-glutathione [mitochondria]
   Genes: MGST3

701. (reversible) (No11)
   2.0276e-07 prot_P78417 [extracellular] + pmet_HMR_2069_REV [mitochondria] => 2-hydroxyestrone-1-S-glutathione [mitochondria]
   Genes: GSTO1

702. (reversible) (No12)
   2.0276e-07 prot_O60760 [extracellular] + pmet_HMR_2069_REV [mitochondria] => 2-hydroxyestrone-1-S-glutathione [mitochondria]
   Genes: HPGDS

703. (reversible) (No13)
   2.0276e-07 prot_Q03013 [extracellular] + pmet_HMR_2069_REV [mitochondria] => 2-hydroxyestrone-1-S-glutathione [mitochondria]
   Genes: GSTM4

704. (reversible) (No14)
   2.0276e-07 prot_O15217 [extracellular] + pmet_HMR_2069_REV [mitochondria] => 2-hydroxyestrone-1-S-glutathione [mitochondria]
   Genes: GSTA4

705. (reversible) (No15)
   2.0276e-07 prot_Q16772 [extracellular] + pmet_HMR_2069_REV [mitochondria] => 2-hydroxyestrone-1-S-glutathione [mitochondria]
   Genes: GSTA3

706. (reversible) (No16)
   2.0276e-07 prot_Q7RTV2 [extracellular] + pmet_HMR_2069_REV [mitochondria] => 2-hydroxyestrone-1-S-glutathione [mitochondria]
   Genes: GSTA5

707. (reversible) (No17)
   2.0276e-07 prot_Q9Y2Q3 [extracellular] + pmet_HMR_2069_REV [mitochondria] => 2-hydroxyestrone-1-S-glutathione [mitochondria]
   Genes: GSTK1

708. (reversible) (No18)
   2.0276e-07 prot_P28161 [extracellular] + pmet_HMR_2069_REV [mitochondria] => 2-hydroxyestrone-1-S-glutathione [mitochondria]
   Genes: GSTM2

709. (reversible) (No19)
   2.0276e-07 prot_P08263 [extracellular] + pmet_HMR_2069_REV [mitochondria] => 2-hydroxyestrone-1-S-glutathione [mitochondria]
   Genes: GSTA1

710. (reversible) (No20)
   2.0276e-07 prot_P09210 [extracellular] + pmet_HMR_2069_REV [mitochondria] => 2-hydroxyestrone-1-S-glutathione [mitochondria]
   Genes: GSTA2

711. (reversible) (No21)
   2.0276e-07 prot_P30711 [extracellular] + pmet_HMR_2069_REV [mitochondria] => 2-hydroxyestrone-1-S-glutathione [mitochondria]
   Genes: GSTT1

712. (reversible) (arm)
   estrone-2,3-quinone + GSH => pmet_HMR_2073_REV  (mitochondria)
   Genes: MGST1 or GSTO2 or GSTP1 or MGST2 or GSTT2 or GSTZ1 or GSTT2B or GSTM1 or GSTM5 or GSTM3 or MGST3 or GSTO1 or HPGDS or GSTM4 or GSTA4 or GSTA3 or GSTA5 or GSTK1 or GSTM2 or GSTA1 or GSTA2 or GSTT1

713. (reversible) (No1)
   2.0276e-07 prot_P10620 [extracellular] + pmet_HMR_2073_REV [mitochondria] => 2-hydroxyestrone-4-S-glutathione [mitochondria]
   Genes: MGST1

714. (arm)
   2-hydroxyestrone-4-S-glutathione => pmet_HMR_2073  (mitochondria)
   Genes: MGST1 or GSTO2 or GSTP1 or MGST2 or GSTT2 or GSTZ1 or GSTT2B or GSTM1 or GSTM5 or GSTM3 or MGST3 or GSTO1 or HPGDS or GSTM4 or GSTA4 or GSTA3 or GSTA5 or GSTK1 or GSTM2 or GSTA1 or GSTA2 or GSTT1

715. (No1)
   2.8935e-08 prot_P10620 [extracellular] + pmet_HMR_2073 [mitochondria] => estrone-2,3-quinone [mitochondria] + GSH [mitochondria]
   Genes: MGST1

716. (arm)
   17beta-estradiol-3,4-quinone + GSH => pmet_HMR_2096  (mitochondria)
   Genes: MGST1 or GSTO2 or GSTP1 or MGST2 or GSTT2 or GSTZ1 or GSTT2B or GSTM1 or GSTM5 or GSTM3 or MGST3 or GSTO1 or HPGDS or GSTM4 or GSTA4 or GSTA3 or GSTA5 or GSTK1 or GSTM2 or GSTA1 or GSTA2 or GSTT1

717. (No1)
   2.0276e-07 prot_P10620 [extracellular] + pmet_HMR_2096 [mitochondria] => 4-hydroxy-17beta-estradiol-2-S-glutathione [mitochondria]
   Genes: MGST1

718. (reversible) (arm)
   4-hydroxy-17beta-estradiol-2-S-glutathione => pmet_HMR_2096_REV  (mitochondria)
   Genes: MGST1 or GSTO2 or GSTP1 or MGST2 or GSTT2 or GSTZ1 or GSTT2B or GSTM1 or GSTM5 or GSTM3 or MGST3 or GSTO1 or HPGDS or GSTM4 or GSTA4 or GSTA3 or GSTA5 or GSTK1 or GSTM2 or GSTA1 or GSTA2 or GSTT1

719. (reversible) (No1)
   2.8935e-08 prot_P10620 [extracellular] + pmet_HMR_2096_REV [mitochondria] => 17beta-estradiol-3,4-quinone [mitochondria] + GSH [mitochondria]
   Genes: MGST1

720. (arm)
   17beta-estradiol-2,3-quinone + GSH => pmet_HMR_2107  (mitochondria)
   Genes: MGST1 or GSTO2 or GSTP1 or MGST2 or GSTT2 or GSTZ1 or GSTT2B or GSTM1 or GSTM5 or GSTM3 or MGST3 or GSTO1 or HPGDS or GSTM4 or GSTA4 or GSTA3 or GSTA5 or GSTK1 or GSTM2 or GSTA1 or GSTA2 or GSTT1

721. (No1)
   2.0276e-07 prot_P10620 [extracellular] + pmet_HMR_2107 [mitochondria] => 2-hydroxy-17beta-estradiol-4-S-glutathione [mitochondria]
   Genes: MGST1

722. (reversible) (arm)
   2-hydroxy-17beta-estradiol-4-S-glutathione => pmet_HMR_2107_REV  (mitochondria)
   Genes: MGST1 or GSTO2 or GSTP1 or MGST2 or GSTT2 or GSTZ1 or GSTT2B or GSTM1 or GSTM5 or GSTM3 or MGST3 or GSTO1 or HPGDS or GSTM4 or GSTA4 or GSTA3 or GSTA5 or GSTK1 or GSTM2 or GSTA1 or GSTA2 or GSTT1

723. (reversible) (No1)
   2.8935e-08 prot_P10620 [extracellular] + pmet_HMR_2107_REV [mitochondria] => 17beta-estradiol-2,3-quinone [mitochondria] + GSH [mitochondria]
   Genes: MGST1

724. (arm)
   17beta-estradiol-2,3-quinone + GSH => pmet_HMR_2111  (mitochondria)
   Genes: MGST1 or GSTO2 or GSTP1 or MGST2 or GSTT2 or GSTZ1 or GSTT2B or GSTM1 or GSTM5 or GSTM3 or MGST3 or GSTO1 or HPGDS or GSTM4 or GSTA4 or GSTA3 or GSTA5 or GSTK1 or GSTM2 or GSTA1 or GSTA2 or GSTT1

725. (No1)
   2.0276e-07 prot_P10620 [extracellular] + pmet_HMR_2111 [mitochondria] => 2-hydroxy-17beta-estradiol-1-S-glutathione [mitochondria]
   Genes: MGST1

726. (reversible) (arm)
   2-hydroxy-17beta-estradiol-1-S-glutathione => pmet_HMR_2111_REV  (mitochondria)
   Genes: MGST1 or GSTO2 or GSTP1 or MGST2 or GSTT2 or GSTZ1 or GSTT2B or GSTM1 or GSTM5 or GSTM3 or MGST3 or GSTO1 or HPGDS or GSTM4 or GSTA4 or GSTA3 or GSTA5 or GSTK1 or GSTM2 or GSTA1 or GSTA2 or GSTT1

727. (reversible) (No1)
   2.8935e-08 prot_P10620 [extracellular] + pmet_HMR_2111_REV [mitochondria] => 17beta-estradiol-2,3-quinone [mitochondria] + GSH [mitochondria]
   Genes: MGST1

728. (reversible) (arm)
   estrone-3,4-quinone + GSH => pmet_HMR_2084_REV  (mitochondria)
   Genes: MGST1 or GSTO2 or GSTP1 or MGST2 or GSTT2 or GSTZ1 or GSTT2B or GSTM1 or GSTM5 or GSTM3 or MGST3 or GSTO1 or HPGDS or GSTM4 or GSTA4 or GSTA3 or GSTA5 or GSTK1 or GSTM2 or GSTA1 or GSTA2 or GSTT1

729. (reversible) (No1)
   2.0276e-07 prot_P10620 [extracellular] + pmet_HMR_2084_REV [mitochondria] => 4-hydroxyestrone-2-S-glutathione [mitochondria]
   Genes: MGST1

730. (arm)
   4-hydroxyestrone-2-S-glutathione => pmet_HMR_2084  (mitochondria)
   Genes: MGST1 or GSTO2 or GSTP1 or MGST2 or GSTT2 or GSTZ1 or GSTT2B or GSTM1 or GSTM5 or GSTM3 or MGST3 or GSTO1 or HPGDS or GSTM4 or GSTA4 or GSTA3 or GSTA5 or GSTK1 or GSTM2 or GSTA1 or GSTA2 or GSTT1

731. (No1)
   2.8935e-08 prot_P10620 [extracellular] + pmet_HMR_2084 [mitochondria] => estrone-3,4-quinone [mitochondria] + GSH [mitochondria]
   Genes: MGST1

732. (No2)
   2.8935e-08 prot_Q9H4Y5 [extracellular] + pmet_HMR_2084 [mitochondria] => estrone-3,4-quinone [mitochondria] + GSH [mitochondria]
   Genes: GSTO2

733. (No3)
   2.8935e-08 prot_P09211 [extracellular] + pmet_HMR_2084 [mitochondria] => estrone-3,4-quinone [mitochondria] + GSH [mitochondria]
   Genes: GSTP1

734. (No4)
   2.8935e-08 prot_Q99735 [extracellular] + pmet_HMR_2084 [mitochondria] => estrone-3,4-quinone [mitochondria] + GSH [mitochondria]
   Genes: MGST2

735. (No5)
   2.8935e-08 prot_O43708 [extracellular] + pmet_HMR_2084 [mitochondria] => estrone-3,4-quinone [mitochondria] + GSH [mitochondria]
   Genes: GSTZ1

736. (No6)
   2.8935e-08 prot_P0CG30 [extracellular] + pmet_HMR_2084 [mitochondria] => estrone-3,4-quinone [mitochondria] + GSH [mitochondria]
   Genes: GSTT2B

737. (No7)
   2.8935e-08 prot_P09488 [extracellular] + pmet_HMR_2084 [mitochondria] => estrone-3,4-quinone [mitochondria] + GSH [mitochondria]
   Genes: GSTM1

738. (No8)
   2.8935e-08 prot_P46439 [extracellular] + pmet_HMR_2084 [mitochondria] => estrone-3,4-quinone [mitochondria] + GSH [mitochondria]
   Genes: GSTM5

739. (No9)
   2.8935e-08 prot_P21266 [extracellular] + pmet_HMR_2084 [mitochondria] => estrone-3,4-quinone [mitochondria] + GSH [mitochondria]
   Genes: GSTM3

740. (No10)
   2.8935e-08 prot_O14880 [extracellular] + pmet_HMR_2084 [mitochondria] => estrone-3,4-quinone [mitochondria] + GSH [mitochondria]
   Genes: MGST3

741. (No11)
   2.8935e-08 prot_P78417 [extracellular] + pmet_HMR_2084 [mitochondria] => estrone-3,4-quinone [mitochondria] + GSH [mitochondria]
   Genes: GSTO1

742. (No12)
   2.8935e-08 prot_O60760 [extracellular] + pmet_HMR_2084 [mitochondria] => estrone-3,4-quinone [mitochondria] + GSH [mitochondria]
   Genes: HPGDS

743. (No13)
   2.8935e-08 prot_Q03013 [extracellular] + pmet_HMR_2084 [mitochondria] => estrone-3,4-quinone [mitochondria] + GSH [mitochondria]
   Genes: GSTM4

744. (No14)
   2.8935e-08 prot_O15217 [extracellular] + pmet_HMR_2084 [mitochondria] => estrone-3,4-quinone [mitochondria] + GSH [mitochondria]
   Genes: GSTA4

745. (No15)
   2.8935e-08 prot_Q16772 [extracellular] + pmet_HMR_2084 [mitochondria] => estrone-3,4-quinone [mitochondria] + GSH [mitochondria]
   Genes: GSTA3

746. (No16)
   2.8935e-08 prot_Q7RTV2 [extracellular] + pmet_HMR_2084 [mitochondria] => estrone-3,4-quinone [mitochondria] + GSH [mitochondria]
   Genes: GSTA5

747. (No17)
   2.8935e-08 prot_Q9Y2Q3 [extracellular] + pmet_HMR_2084 [mitochondria] => estrone-3,4-quinone [mitochondria] + GSH [mitochondria]
   Genes: GSTK1

748. (No18)
   2.8935e-08 prot_P28161 [extracellular] + pmet_HMR_2084 [mitochondria] => estrone-3,4-quinone [mitochondria] + GSH [mitochondria]
   Genes: GSTM2

749. (No19)
   2.8935e-08 prot_P08263 [extracellular] + pmet_HMR_2084 [mitochondria] => estrone-3,4-quinone [mitochondria] + GSH [mitochondria]
   Genes: GSTA1

750. (No20)
   2.8935e-08 prot_P09210 [extracellular] + pmet_HMR_2084 [mitochondria] => estrone-3,4-quinone [mitochondria] + GSH [mitochondria]
   Genes: GSTA2

751. (No21)
   2.8935e-08 prot_P30711 [extracellular] + pmet_HMR_2084 [mitochondria] => estrone-3,4-quinone [mitochondria] + GSH [mitochondria]
   Genes: GSTT1

752. (reversible) (No2)
   2.0276e-07 prot_Q9H4Y5 [extracellular] + pmet_HMR_2084_REV [mitochondria] => 4-hydroxyestrone-2-S-glutathione [mitochondria]
   Genes: GSTO2

753. (reversible) (No3)
   2.0276e-07 prot_P09211 [extracellular] + pmet_HMR_2084_REV [mitochondria] => 4-hydroxyestrone-2-S-glutathione [mitochondria]
   Genes: GSTP1

754. (reversible) (No4)
   2.0276e-07 prot_Q99735 [extracellular] + pmet_HMR_2084_REV [mitochondria] => 4-hydroxyestrone-2-S-glutathione [mitochondria]
   Genes: MGST2

755. (reversible) (No5)
   2.0276e-07 prot_O43708 [extracellular] + pmet_HMR_2084_REV [mitochondria] => 4-hydroxyestrone-2-S-glutathione [mitochondria]
   Genes: GSTZ1

756. (reversible) (No6)
   2.0276e-07 prot_P0CG30 [extracellular] + pmet_HMR_2084_REV [mitochondria] => 4-hydroxyestrone-2-S-glutathione [mitochondria]
   Genes: GSTT2B

757. (reversible) (No7)
   2.0276e-07 prot_P09488 [extracellular] + pmet_HMR_2084_REV [mitochondria] => 4-hydroxyestrone-2-S-glutathione [mitochondria]
   Genes: GSTM1

758. (reversible) (No8)
   2.0276e-07 prot_P46439 [extracellular] + pmet_HMR_2084_REV [mitochondria] => 4-hydroxyestrone-2-S-glutathione [mitochondria]
   Genes: GSTM5

759. (reversible) (No9)
   2.0276e-07 prot_P21266 [extracellular] + pmet_HMR_2084_REV [mitochondria] => 4-hydroxyestrone-2-S-glutathione [mitochondria]
   Genes: GSTM3

760. (reversible) (No10)
   2.0276e-07 prot_O14880 [extracellular] + pmet_HMR_2084_REV [mitochondria] => 4-hydroxyestrone-2-S-glutathione [mitochondria]
   Genes: MGST3

761. (reversible) (No11)
   2.0276e-07 prot_P78417 [extracellular] + pmet_HMR_2084_REV [mitochondria] => 4-hydroxyestrone-2-S-glutathione [mitochondria]
   Genes: GSTO1

762. (reversible) (No12)
   2.0276e-07 prot_O60760 [extracellular] + pmet_HMR_2084_REV [mitochondria] => 4-hydroxyestrone-2-S-glutathione [mitochondria]
   Genes: HPGDS

763. (reversible) (No13)
   2.0276e-07 prot_Q03013 [extracellular] + pmet_HMR_2084_REV [mitochondria] => 4-hydroxyestrone-2-S-glutathione [mitochondria]
   Genes: GSTM4

764. (reversible) (No14)
   2.0276e-07 prot_O15217 [extracellular] + pmet_HMR_2084_REV [mitochondria] => 4-hydroxyestrone-2-S-glutathione [mitochondria]
   Genes: GSTA4

765. (reversible) (No15)
   2.0276e-07 prot_Q16772 [extracellular] + pmet_HMR_2084_REV [mitochondria] => 4-hydroxyestrone-2-S-glutathione [mitochondria]
   Genes: GSTA3

766. (reversible) (No16)
   2.0276e-07 prot_Q7RTV2 [extracellular] + pmet_HMR_2084_REV [mitochondria] => 4-hydroxyestrone-2-S-glutathione [mitochondria]
   Genes: GSTA5

767. (reversible) (No17)
   2.0276e-07 prot_Q9Y2Q3 [extracellular] + pmet_HMR_2084_REV [mitochondria] => 4-hydroxyestrone-2-S-glutathione [mitochondria]
   Genes: GSTK1

768. (reversible) (No18)
   2.0276e-07 prot_P28161 [extracellular] + pmet_HMR_2084_REV [mitochondria] => 4-hydroxyestrone-2-S-glutathione [mitochondria]
   Genes: GSTM2

769. (reversible) (No19)
   2.0276e-07 prot_P08263 [extracellular] + pmet_HMR_2084_REV [mitochondria] => 4-hydroxyestrone-2-S-glutathione [mitochondria]
   Genes: GSTA1

770. (reversible) (No20)
   2.0276e-07 prot_P09210 [extracellular] + pmet_HMR_2084_REV [mitochondria] => 4-hydroxyestrone-2-S-glutathione [mitochondria]
   Genes: GSTA2

771. (reversible) (No21)
   2.0276e-07 prot_P30711 [extracellular] + pmet_HMR_2084_REV [mitochondria] => 4-hydroxyestrone-2-S-glutathione [mitochondria]
   Genes: GSTT1

772. (reversible) (No2)
   2.8935e-08 prot_Q9H4Y5 [extracellular] + pmet_HMR_2111_REV [mitochondria] => 17beta-estradiol-2,3-quinone [mitochondria] + GSH [mitochondria]
   Genes: GSTO2

773. (reversible) (No3)
   2.8935e-08 prot_P09211 [extracellular] + pmet_HMR_2111_REV [mitochondria] => 17beta-estradiol-2,3-quinone [mitochondria] + GSH [mitochondria]
   Genes: GSTP1

774. (reversible) (No4)
   2.8935e-08 prot_Q99735 [extracellular] + pmet_HMR_2111_REV [mitochondria] => 17beta-estradiol-2,3-quinone [mitochondria] + GSH [mitochondria]
   Genes: MGST2

775. (reversible) (No5)
   2.8935e-08 prot_O43708 [extracellular] + pmet_HMR_2111_REV [mitochondria] => 17beta-estradiol-2,3-quinone [mitochondria] + GSH [mitochondria]
   Genes: GSTZ1

776. (reversible) (No6)
   2.8935e-08 prot_P0CG30 [extracellular] + pmet_HMR_2111_REV [mitochondria] => 17beta-estradiol-2,3-quinone [mitochondria] + GSH [mitochondria]
   Genes: GSTT2B

777. (reversible) (No7)
   2.8935e-08 prot_P09488 [extracellular] + pmet_HMR_2111_REV [mitochondria] => 17beta-estradiol-2,3-quinone [mitochondria] + GSH [mitochondria]
   Genes: GSTM1

778. (reversible) (No8)
   2.8935e-08 prot_P46439 [extracellular] + pmet_HMR_2111_REV [mitochondria] => 17beta-estradiol-2,3-quinone [mitochondria] + GSH [mitochondria]
   Genes: GSTM5

779. (reversible) (No9)
   2.8935e-08 prot_P21266 [extracellular] + pmet_HMR_2111_REV [mitochondria] => 17beta-estradiol-2,3-quinone [mitochondria] + GSH [mitochondria]
   Genes: GSTM3

780. (reversible) (No10)
   2.8935e-08 prot_O14880 [extracellular] + pmet_HMR_2111_REV [mitochondria] => 17beta-estradiol-2,3-quinone [mitochondria] + GSH [mitochondria]
   Genes: MGST3

781. (reversible) (No11)
   2.8935e-08 prot_P78417 [extracellular] + pmet_HMR_2111_REV [mitochondria] => 17beta-estradiol-2,3-quinone [mitochondria] + GSH [mitochondria]
   Genes: GSTO1

782. (reversible) (No12)
   2.8935e-08 prot_O60760 [extracellular] + pmet_HMR_2111_REV [mitochondria] => 17beta-estradiol-2,3-quinone [mitochondria] + GSH [mitochondria]
   Genes: HPGDS

783. (reversible) (No13)
   2.8935e-08 prot_Q03013 [extracellular] + pmet_HMR_2111_REV [mitochondria] => 17beta-estradiol-2,3-quinone [mitochondria] + GSH [mitochondria]
   Genes: GSTM4

784. (reversible) (No14)
   2.8935e-08 prot_O15217 [extracellular] + pmet_HMR_2111_REV [mitochondria] => 17beta-estradiol-2,3-quinone [mitochondria] + GSH [mitochondria]
   Genes: GSTA4

785. (reversible) (No15)
   2.8935e-08 prot_Q16772 [extracellular] + pmet_HMR_2111_REV [mitochondria] => 17beta-estradiol-2,3-quinone [mitochondria] + GSH [mitochondria]
   Genes: GSTA3

786. (reversible) (No16)
   2.8935e-08 prot_Q7RTV2 [extracellular] + pmet_HMR_2111_REV [mitochondria] => 17beta-estradiol-2,3-quinone [mitochondria] + GSH [mitochondria]
   Genes: GSTA5

787. (reversible) (No17)
   2.8935e-08 prot_Q9Y2Q3 [extracellular] + pmet_HMR_2111_REV [mitochondria] => 17beta-estradiol-2,3-quinone [mitochondria] + GSH [mitochondria]
   Genes: GSTK1

788. (reversible) (No18)
   2.8935e-08 prot_P28161 [extracellular] + pmet_HMR_2111_REV [mitochondria] => 17beta-estradiol-2,3-quinone [mitochondria] + GSH [mitochondria]
   Genes: GSTM2

789. (reversible) (No19)
   2.8935e-08 prot_P08263 [extracellular] + pmet_HMR_2111_REV [mitochondria] => 17beta-estradiol-2,3-quinone [mitochondria] + GSH [mitochondria]
   Genes: GSTA1

790. (reversible) (No20)
   2.8935e-08 prot_P09210 [extracellular] + pmet_HMR_2111_REV [mitochondria] => 17beta-estradiol-2,3-quinone [mitochondria] + GSH [mitochondria]
   Genes: GSTA2

791. (reversible) (No21)
   2.8935e-08 prot_P30711 [extracellular] + pmet_HMR_2111_REV [mitochondria] => 17beta-estradiol-2,3-quinone [mitochondria] + GSH [mitochondria]
   Genes: GSTT1

792. (No2)
   2.0276e-07 prot_Q9H4Y5 [extracellular] + pmet_HMR_2111 [mitochondria] => 2-hydroxy-17beta-estradiol-1-S-glutathione [mitochondria]
   Genes: GSTO2

793. (No3)
   2.0276e-07 prot_P09211 [extracellular] + pmet_HMR_2111 [mitochondria] => 2-hydroxy-17beta-estradiol-1-S-glutathione [mitochondria]
   Genes: GSTP1

794. (No4)
   2.0276e-07 prot_Q99735 [extracellular] + pmet_HMR_2111 [mitochondria] => 2-hydroxy-17beta-estradiol-1-S-glutathione [mitochondria]
   Genes: MGST2

795. (No5)
   2.0276e-07 prot_O43708 [extracellular] + pmet_HMR_2111 [mitochondria] => 2-hydroxy-17beta-estradiol-1-S-glutathione [mitochondria]
   Genes: GSTZ1

796. (No6)
   2.0276e-07 prot_P0CG30 [extracellular] + pmet_HMR_2111 [mitochondria] => 2-hydroxy-17beta-estradiol-1-S-glutathione [mitochondria]
   Genes: GSTT2B

797. (No7)
   2.0276e-07 prot_P09488 [extracellular] + pmet_HMR_2111 [mitochondria] => 2-hydroxy-17beta-estradiol-1-S-glutathione [mitochondria]
   Genes: GSTM1

798. (No8)
   2.0276e-07 prot_P46439 [extracellular] + pmet_HMR_2111 [mitochondria] => 2-hydroxy-17beta-estradiol-1-S-glutathione [mitochondria]
   Genes: GSTM5

799. (No9)
   2.0276e-07 prot_P21266 [extracellular] + pmet_HMR_2111 [mitochondria] => 2-hydroxy-17beta-estradiol-1-S-glutathione [mitochondria]
   Genes: GSTM3

800. (No10)
   2.0276e-07 prot_O14880 [extracellular] + pmet_HMR_2111 [mitochondria] => 2-hydroxy-17beta-estradiol-1-S-glutathione [mitochondria]
   Genes: MGST3

801. (No11)
   2.0276e-07 prot_P78417 [extracellular] + pmet_HMR_2111 [mitochondria] => 2-hydroxy-17beta-estradiol-1-S-glutathione [mitochondria]
   Genes: GSTO1

802. (No12)
   2.0276e-07 prot_O60760 [extracellular] + pmet_HMR_2111 [mitochondria] => 2-hydroxy-17beta-estradiol-1-S-glutathione [mitochondria]
   Genes: HPGDS

803. (No13)
   2.0276e-07 prot_Q03013 [extracellular] + pmet_HMR_2111 [mitochondria] => 2-hydroxy-17beta-estradiol-1-S-glutathione [mitochondria]
   Genes: GSTM4

804. (No14)
   2.0276e-07 prot_O15217 [extracellular] + pmet_HMR_2111 [mitochondria] => 2-hydroxy-17beta-estradiol-1-S-glutathione [mitochondria]
   Genes: GSTA4

805. (No15)
   2.0276e-07 prot_Q16772 [extracellular] + pmet_HMR_2111 [mitochondria] => 2-hydroxy-17beta-estradiol-1-S-glutathione [mitochondria]
   Genes: GSTA3

806. (No16)
   2.0276e-07 prot_Q7RTV2 [extracellular] + pmet_HMR_2111 [mitochondria] => 2-hydroxy-17beta-estradiol-1-S-glutathione [mitochondria]
   Genes: GSTA5

807. (No17)
   2.0276e-07 prot_Q9Y2Q3 [extracellular] + pmet_HMR_2111 [mitochondria] => 2-hydroxy-17beta-estradiol-1-S-glutathione [mitochondria]
   Genes: GSTK1

808. (No18)
   2.0276e-07 prot_P28161 [extracellular] + pmet_HMR_2111 [mitochondria] => 2-hydroxy-17beta-estradiol-1-S-glutathione [mitochondria]
   Genes: GSTM2

809. (No19)
   2.0276e-07 prot_P08263 [extracellular] + pmet_HMR_2111 [mitochondria] => 2-hydroxy-17beta-estradiol-1-S-glutathione [mitochondria]
   Genes: GSTA1

810. (No20)
   2.0276e-07 prot_P09210 [extracellular] + pmet_HMR_2111 [mitochondria] => 2-hydroxy-17beta-estradiol-1-S-glutathione [mitochondria]
   Genes: GSTA2

811. (No21)
   2.0276e-07 prot_P30711 [extracellular] + pmet_HMR_2111 [mitochondria] => 2-hydroxy-17beta-estradiol-1-S-glutathione [mitochondria]
   Genes: GSTT1

812. (reversible) (No2)
   2.8935e-08 prot_Q9H4Y5 [extracellular] + pmet_HMR_2107_REV [mitochondria] => 17beta-estradiol-2,3-quinone [mitochondria] + GSH [mitochondria]
   Genes: GSTO2

813. (reversible) (No3)
   2.8935e-08 prot_P09211 [extracellular] + pmet_HMR_2107_REV [mitochondria] => 17beta-estradiol-2,3-quinone [mitochondria] + GSH [mitochondria]
   Genes: GSTP1

814. (reversible) (No4)
   2.8935e-08 prot_Q99735 [extracellular] + pmet_HMR_2107_REV [mitochondria] => 17beta-estradiol-2,3-quinone [mitochondria] + GSH [mitochondria]
   Genes: MGST2

815. (reversible) (No5)
   2.8935e-08 prot_O43708 [extracellular] + pmet_HMR_2107_REV [mitochondria] => 17beta-estradiol-2,3-quinone [mitochondria] + GSH [mitochondria]
   Genes: GSTZ1

816. (reversible) (No6)
   2.8935e-08 prot_P0CG30 [extracellular] + pmet_HMR_2107_REV [mitochondria] => 17beta-estradiol-2,3-quinone [mitochondria] + GSH [mitochondria]
   Genes: GSTT2B

817. (reversible) (No7)
   2.8935e-08 prot_P09488 [extracellular] + pmet_HMR_2107_REV [mitochondria] => 17beta-estradiol-2,3-quinone [mitochondria] + GSH [mitochondria]
   Genes: GSTM1

818. (reversible) (No8)
   2.8935e-08 prot_P46439 [extracellular] + pmet_HMR_2107_REV [mitochondria] => 17beta-estradiol-2,3-quinone [mitochondria] + GSH [mitochondria]
   Genes: GSTM5

819. (reversible) (No9)
   2.8935e-08 prot_P21266 [extracellular] + pmet_HMR_2107_REV [mitochondria] => 17beta-estradiol-2,3-quinone [mitochondria] + GSH [mitochondria]
   Genes: GSTM3

820. (reversible) (No10)
   2.8935e-08 prot_O14880 [extracellular] + pmet_HMR_2107_REV [mitochondria] => 17beta-estradiol-2,3-quinone [mitochondria] + GSH [mitochondria]
   Genes: MGST3

821. (reversible) (No11)
   2.8935e-08 prot_P78417 [extracellular] + pmet_HMR_2107_REV [mitochondria] => 17beta-estradiol-2,3-quinone [mitochondria] + GSH [mitochondria]
   Genes: GSTO1

822. (reversible) (No12)
   2.8935e-08 prot_O60760 [extracellular] + pmet_HMR_2107_REV [mitochondria] => 17beta-estradiol-2,3-quinone [mitochondria] + GSH [mitochondria]
   Genes: HPGDS

823. (reversible) (No13)
   2.8935e-08 prot_Q03013 [extracellular] + pmet_HMR_2107_REV [mitochondria] => 17beta-estradiol-2,3-quinone [mitochondria] + GSH [mitochondria]
   Genes: GSTM4

824. (reversible) (No14)
   2.8935e-08 prot_O15217 [extracellular] + pmet_HMR_2107_REV [mitochondria] => 17beta-estradiol-2,3-quinone [mitochondria] + GSH [mitochondria]
   Genes: GSTA4

825. (reversible) (No15)
   2.8935e-08 prot_Q16772 [extracellular] + pmet_HMR_2107_REV [mitochondria] => 17beta-estradiol-2,3-quinone [mitochondria] + GSH [mitochondria]
   Genes: GSTA3

826. (reversible) (No16)
   2.8935e-08 prot_Q7RTV2 [extracellular] + pmet_HMR_2107_REV [mitochondria] => 17beta-estradiol-2,3-quinone [mitochondria] + GSH [mitochondria]
   Genes: GSTA5

827. (reversible) (No17)
   2.8935e-08 prot_Q9Y2Q3 [extracellular] + pmet_HMR_2107_REV [mitochondria] => 17beta-estradiol-2,3-quinone [mitochondria] + GSH [mitochondria]
   Genes: GSTK1

828. (reversible) (No18)
   2.8935e-08 prot_P28161 [extracellular] + pmet_HMR_2107_REV [mitochondria] => 17beta-estradiol-2,3-quinone [mitochondria] + GSH [mitochondria]
   Genes: GSTM2

829. (reversible) (No19)
   2.8935e-08 prot_P08263 [extracellular] + pmet_HMR_2107_REV [mitochondria] => 17beta-estradiol-2,3-quinone [mitochondria] + GSH [mitochondria]
   Genes: GSTA1

830. (reversible) (No20)
   2.8935e-08 prot_P09210 [extracellular] + pmet_HMR_2107_REV [mitochondria] => 17beta-estradiol-2,3-quinone [mitochondria] + GSH [mitochondria]
   Genes: GSTA2

831. (reversible) (No21)
   2.8935e-08 prot_P30711 [extracellular] + pmet_HMR_2107_REV [mitochondria] => 17beta-estradiol-2,3-quinone [mitochondria] + GSH [mitochondria]
   Genes: GSTT1

832. (No2)
   2.0276e-07 prot_Q9H4Y5 [extracellular] + pmet_HMR_2107 [mitochondria] => 2-hydroxy-17beta-estradiol-4-S-glutathione [mitochondria]
   Genes: GSTO2

833. (No3)
   2.0276e-07 prot_P09211 [extracellular] + pmet_HMR_2107 [mitochondria] => 2-hydroxy-17beta-estradiol-4-S-glutathione [mitochondria]
   Genes: GSTP1

834. (No4)
   2.0276e-07 prot_Q99735 [extracellular] + pmet_HMR_2107 [mitochondria] => 2-hydroxy-17beta-estradiol-4-S-glutathione [mitochondria]
   Genes: MGST2

835. (No5)
   2.0276e-07 prot_O43708 [extracellular] + pmet_HMR_2107 [mitochondria] => 2-hydroxy-17beta-estradiol-4-S-glutathione [mitochondria]
   Genes: GSTZ1

836. (No6)
   2.0276e-07 prot_P0CG30 [extracellular] + pmet_HMR_2107 [mitochondria] => 2-hydroxy-17beta-estradiol-4-S-glutathione [mitochondria]
   Genes: GSTT2B

837. (No7)
   2.0276e-07 prot_P09488 [extracellular] + pmet_HMR_2107 [mitochondria] => 2-hydroxy-17beta-estradiol-4-S-glutathione [mitochondria]
   Genes: GSTM1

838. (No8)
   2.0276e-07 prot_P46439 [extracellular] + pmet_HMR_2107 [mitochondria] => 2-hydroxy-17beta-estradiol-4-S-glutathione [mitochondria]
   Genes: GSTM5

839. (No9)
   2.0276e-07 prot_P21266 [extracellular] + pmet_HMR_2107 [mitochondria] => 2-hydroxy-17beta-estradiol-4-S-glutathione [mitochondria]
   Genes: GSTM3

840. (No10)
   2.0276e-07 prot_O14880 [extracellular] + pmet_HMR_2107 [mitochondria] => 2-hydroxy-17beta-estradiol-4-S-glutathione [mitochondria]
   Genes: MGST3

841. (No11)
   2.0276e-07 prot_P78417 [extracellular] + pmet_HMR_2107 [mitochondria] => 2-hydroxy-17beta-estradiol-4-S-glutathione [mitochondria]
   Genes: GSTO1

842. (No12)
   2.0276e-07 prot_O60760 [extracellular] + pmet_HMR_2107 [mitochondria] => 2-hydroxy-17beta-estradiol-4-S-glutathione [mitochondria]
   Genes: HPGDS

843. (No13)
   2.0276e-07 prot_Q03013 [extracellular] + pmet_HMR_2107 [mitochondria] => 2-hydroxy-17beta-estradiol-4-S-glutathione [mitochondria]
   Genes: GSTM4

844. (No14)
   2.0276e-07 prot_O15217 [extracellular] + pmet_HMR_2107 [mitochondria] => 2-hydroxy-17beta-estradiol-4-S-glutathione [mitochondria]
   Genes: GSTA4

845. (No15)
   2.0276e-07 prot_Q16772 [extracellular] + pmet_HMR_2107 [mitochondria] => 2-hydroxy-17beta-estradiol-4-S-glutathione [mitochondria]
   Genes: GSTA3

846. (No16)
   2.0276e-07 prot_Q7RTV2 [extracellular] + pmet_HMR_2107 [mitochondria] => 2-hydroxy-17beta-estradiol-4-S-glutathione [mitochondria]
   Genes: GSTA5

847. (No17)
   2.0276e-07 prot_Q9Y2Q3 [extracellular] + pmet_HMR_2107 [mitochondria] => 2-hydroxy-17beta-estradiol-4-S-glutathione [mitochondria]
   Genes: GSTK1

848. (No18)
   2.0276e-07 prot_P28161 [extracellular] + pmet_HMR_2107 [mitochondria] => 2-hydroxy-17beta-estradiol-4-S-glutathione [mitochondria]
   Genes: GSTM2

849. (No19)
   2.0276e-07 prot_P08263 [extracellular] + pmet_HMR_2107 [mitochondria] => 2-hydroxy-17beta-estradiol-4-S-glutathione [mitochondria]
   Genes: GSTA1

850. (No20)
   2.0276e-07 prot_P09210 [extracellular] + pmet_HMR_2107 [mitochondria] => 2-hydroxy-17beta-estradiol-4-S-glutathione [mitochondria]
   Genes: GSTA2

851. (No21)
   2.0276e-07 prot_P30711 [extracellular] + pmet_HMR_2107 [mitochondria] => 2-hydroxy-17beta-estradiol-4-S-glutathione [mitochondria]
   Genes: GSTT1

852. (reversible) (No2)
   2.8935e-08 prot_Q9H4Y5 [extracellular] + pmet_HMR_2096_REV [mitochondria] => 17beta-estradiol-3,4-quinone [mitochondria] + GSH [mitochondria]
   Genes: GSTO2

853. (reversible) (No3)
   2.8935e-08 prot_P09211 [extracellular] + pmet_HMR_2096_REV [mitochondria] => 17beta-estradiol-3,4-quinone [mitochondria] + GSH [mitochondria]
   Genes: GSTP1

854. (reversible) (No4)
   2.8935e-08 prot_Q99735 [extracellular] + pmet_HMR_2096_REV [mitochondria] => 17beta-estradiol-3,4-quinone [mitochondria] + GSH [mitochondria]
   Genes: MGST2

855. (reversible) (No5)
   2.8935e-08 prot_O43708 [extracellular] + pmet_HMR_2096_REV [mitochondria] => 17beta-estradiol-3,4-quinone [mitochondria] + GSH [mitochondria]
   Genes: GSTZ1

856. (reversible) (No6)
   2.8935e-08 prot_P0CG30 [extracellular] + pmet_HMR_2096_REV [mitochondria] => 17beta-estradiol-3,4-quinone [mitochondria] + GSH [mitochondria]
   Genes: GSTT2B

857. (reversible) (No7)
   2.8935e-08 prot_P09488 [extracellular] + pmet_HMR_2096_REV [mitochondria] => 17beta-estradiol-3,4-quinone [mitochondria] + GSH [mitochondria]
   Genes: GSTM1

858. (reversible) (No8)
   2.8935e-08 prot_P46439 [extracellular] + pmet_HMR_2096_REV [mitochondria] => 17beta-estradiol-3,4-quinone [mitochondria] + GSH [mitochondria]
   Genes: GSTM5

859. (reversible) (No9)
   2.8935e-08 prot_P21266 [extracellular] + pmet_HMR_2096_REV [mitochondria] => 17beta-estradiol-3,4-quinone [mitochondria] + GSH [mitochondria]
   Genes: GSTM3

860. (reversible) (No10)
   2.8935e-08 prot_O14880 [extracellular] + pmet_HMR_2096_REV [mitochondria] => 17beta-estradiol-3,4-quinone [mitochondria] + GSH [mitochondria]
   Genes: MGST3

861. (reversible) (No11)
   2.8935e-08 prot_P78417 [extracellular] + pmet_HMR_2096_REV [mitochondria] => 17beta-estradiol-3,4-quinone [mitochondria] + GSH [mitochondria]
   Genes: GSTO1

862. (reversible) (No12)
   2.8935e-08 prot_O60760 [extracellular] + pmet_HMR_2096_REV [mitochondria] => 17beta-estradiol-3,4-quinone [mitochondria] + GSH [mitochondria]
   Genes: HPGDS

863. (reversible) (No13)
   2.8935e-08 prot_Q03013 [extracellular] + pmet_HMR_2096_REV [mitochondria] => 17beta-estradiol-3,4-quinone [mitochondria] + GSH [mitochondria]
   Genes: GSTM4

864. (reversible) (No14)
   2.8935e-08 prot_O15217 [extracellular] + pmet_HMR_2096_REV [mitochondria] => 17beta-estradiol-3,4-quinone [mitochondria] + GSH [mitochondria]
   Genes: GSTA4

865. (reversible) (No15)
   2.8935e-08 prot_Q16772 [extracellular] + pmet_HMR_2096_REV [mitochondria] => 17beta-estradiol-3,4-quinone [mitochondria] + GSH [mitochondria]
   Genes: GSTA3

866. (reversible) (No16)
   2.8935e-08 prot_Q7RTV2 [extracellular] + pmet_HMR_2096_REV [mitochondria] => 17beta-estradiol-3,4-quinone [mitochondria] + GSH [mitochondria]
   Genes: GSTA5

867. (reversible) (No17)
   2.8935e-08 prot_Q9Y2Q3 [extracellular] + pmet_HMR_2096_REV [mitochondria] => 17beta-estradiol-3,4-quinone [mitochondria] + GSH [mitochondria]
   Genes: GSTK1

868. (reversible) (No18)
   2.8935e-08 prot_P28161 [extracellular] + pmet_HMR_2096_REV [mitochondria] => 17beta-estradiol-3,4-quinone [mitochondria] + GSH [mitochondria]
   Genes: GSTM2

869. (reversible) (No19)
   2.8935e-08 prot_P08263 [extracellular] + pmet_HMR_2096_REV [mitochondria] => 17beta-estradiol-3,4-quinone [mitochondria] + GSH [mitochondria]
   Genes: GSTA1

870. (reversible) (No20)
   2.8935e-08 prot_P09210 [extracellular] + pmet_HMR_2096_REV [mitochondria] => 17beta-estradiol-3,4-quinone [mitochondria] + GSH [mitochondria]
   Genes: GSTA2

871. (reversible) (No21)
   2.8935e-08 prot_P30711 [extracellular] + pmet_HMR_2096_REV [mitochondria] => 17beta-estradiol-3,4-quinone [mitochondria] + GSH [mitochondria]
   Genes: GSTT1

872. (No2)
   2.0276e-07 prot_Q9H4Y5 [extracellular] + pmet_HMR_2096 [mitochondria] => 4-hydroxy-17beta-estradiol-2-S-glutathione [mitochondria]
   Genes: GSTO2

873. (No3)
   2.0276e-07 prot_P09211 [extracellular] + pmet_HMR_2096 [mitochondria] => 4-hydroxy-17beta-estradiol-2-S-glutathione [mitochondria]
   Genes: GSTP1

874. (No4)
   2.0276e-07 prot_Q99735 [extracellular] + pmet_HMR_2096 [mitochondria] => 4-hydroxy-17beta-estradiol-2-S-glutathione [mitochondria]
   Genes: MGST2

875. (No5)
   2.0276e-07 prot_O43708 [extracellular] + pmet_HMR_2096 [mitochondria] => 4-hydroxy-17beta-estradiol-2-S-glutathione [mitochondria]
   Genes: GSTZ1

876. (No6)
   2.0276e-07 prot_P0CG30 [extracellular] + pmet_HMR_2096 [mitochondria] => 4-hydroxy-17beta-estradiol-2-S-glutathione [mitochondria]
   Genes: GSTT2B

877. (No7)
   2.0276e-07 prot_P09488 [extracellular] + pmet_HMR_2096 [mitochondria] => 4-hydroxy-17beta-estradiol-2-S-glutathione [mitochondria]
   Genes: GSTM1

878. (No8)
   2.0276e-07 prot_P46439 [extracellular] + pmet_HMR_2096 [mitochondria] => 4-hydroxy-17beta-estradiol-2-S-glutathione [mitochondria]
   Genes: GSTM5

879. (No9)
   2.0276e-07 prot_P21266 [extracellular] + pmet_HMR_2096 [mitochondria] => 4-hydroxy-17beta-estradiol-2-S-glutathione [mitochondria]
   Genes: GSTM3

Subsystem: Estrogen metabolism